One subsystem of AGORA2 Staphylococcus lugdunensis HKU09 01, a genome-scale metabolic model of Staphylococcus lugdunensis HKU09 01, version 2.01: 16 reactions and 19 genes.

1. 4-amino-5-hydroxymethyl-2-methylpyrimidine synthetase
   5-amino-1-(5-phospho-D-ribosyl)imidazole + H2O -> 4-Amino-5-hydroxymethyl-2-methylpyrimidine + glycolaldehyde + 0.5 O2 + phosphate  (cytosol)
   Genes: g.3016.peg.2449

2. hydroxymethylpyrimidine kinase (ATP), EC 2.7.1.49
   4-Amino-5-hydroxymethyl-2-methylpyrimidine + ATP -> 4-Amino-2-methyl-5-phosphomethylpyrimidine + ADP + H+  (cytosol)
   Genes: 698737.3.peg.911

3. phosphomethylpyrimidine kinase, EC 2.7.4.7
   4-Amino-2-methyl-5-phosphomethylpyrimidine + ATP -> 2-Methyl-4-amino-5-hydroxymethylpyrimidine diphosphate + ADP  (cytosol)
   Genes: 698737.3.911_18.peg

4. thiamine-phosphate diphosphorylase, EC 2.5.1.3
   2-Methyl-4-amino-5-hydroxymethylpyrimidine diphosphate + 4-Methyl-5-(2-phosphoethyl)-thiazole + H+ -> Diphosphate + Thiamin monophosphate  (cytosol)
   Genes: 698737.3.peg.489 or 698737.3.peg.913

5. thiamine-phosphate kinase, EC 2.7.4.16
   ATP + Thiamin monophosphate -> ADP + Thiamine diphosphate  (cytosol)
   Genes: g.3016.peg.1886

6. Thiamine-phosphate diphosphorylase
   2-Methyl-4-amino-5-hydroxymethylpyrimidine diphosphate + 4-Methyl-5-[2-(phosphonooxy)ethyl]-1,3-thiazole-2-carboxylate + 2 H+ <-> CO2 + Diphosphate + Thiamin monophosphate  (cytosol)
   Genes: 698737.3.489_5.peg or 698737.3.913_5.peg

7. 4-amino-2-methyl-5-phosphomethylpyrimidine synthetase
   5-amino-1-(5-phospho-D-ribosyl)imidazole + H2O + NAD+ -> 4-Amino-2-methyl-5-phosphomethylpyrimidine + 2 Formate + 3 H+ + NADH  (cytosol)
   Genes: 698737.3.peg.630

8. 4-amino-2-methyl-5-phosphomethylpyrimidine synthetase
   5-amino-1-(5-phospho-D-ribosyl)imidazole + S-Adenosyl-L-methionine -> 4-Amino-2-methyl-5-phosphomethylpyrimidine + carbon monoxide + 5-Deoxyadenosine + Formate + 2 H+ + L-methionine  (cytosol)
   Genes: 698737.3.630_16.peg

9. Glycine oxidase, EC 1.4.3.19
   Glycine + O2 -> Hydrogen peroxide + Iminoglycine  (cytosol)
   Genes: 698737.3.488.peg

10. Thiazole synthase
   1-deoxy-D-xylulose 5-phosphate + Iminoglycine + Thiocarboxy-[ThiS protein] <-> 2-[(2R,5Z)-2-Carboxy-4-methylthiazol-5(2H)-ylidene]ethyl phosphate + 2 H2O + H+ + [ThiS protein]  (cytosol)
   Genes: 698737.3.486.peg

11. GLYO1
   Glycine + H2O + O2 -> glyoxylate + Hydrogen peroxide + Ammonium  (cytosol)
   Genes: g.3016.peg.1087

12. tRNA uracil 4-sulfurtransferase
   Adenylyl-[ThiS protein] + S-sulfanylcysteine-[IscS protein] + NADPH <-> AMP + HS-[IscS protein] + NADP+ + Thiocarboxy-[ThiS protein]  (cytosol)
   Genes: 698737.3.1153_21.peg

13. thiazole phosphate synthesis
   ATP + L-cysteine + 1-deoxy-D-xylulose 5-phosphate + L-tyrosine -> 4-Hydroxy-benzyl alcohol + 4-Methyl-5-(2-phosphoethyl)-thiazole + L-alanine + AMP + CO2 + H2O + H+ + Diphosphate  (cytosol)
   Genes: 698737.3.peg.486

14. Thiamin Pyrophosphokinase (Ec 2.7.6.2)
   ATP + Thiamin -> AMP + H+ + Thiamine diphosphate  (cytosol)
   Genes: g.3016.peg.963

15. thiaminase, EC 3.5.99.2
   H2O + Thiamin -> 4-Amino-5-hydroxymethyl-2-methylpyrimidine + 4-Methyl-5-(2-hydroxyethyl)-thiazole + H+  (cytosol)
   Genes: g.3016.peg.2260 or g.3016.peg.1252

16. hydroxyethylthiazole kinase, EC 2.7.1.50
   4-Methyl-5-(2-hydroxyethyl)-thiazole + ATP -> 4-Methyl-5-(2-phosphoethyl)-thiazole + ADP + H+  (cytosol)
   Genes: g.3016.peg.2396

Subsystem: Thiamine metabolism